2702.458 (emmamglass/bacterialvaginosis_interactions): Arginine and proline metabolism
Organism: Gardnerella vaginalis
14 reactions and 10 genes.
The model file names no subsystems; reactions are grouped by the subsystem or pathway that their identifiers have in BiGG, VMH, KEGG or MetaCyc, so a group may be only a fragment of its pathway.
Identifiers like gvh:HMPREF9231_0861 are KEGG genes, often of other species, which seem to stand in for this genome's matching genes.

reaction | equation | compartment | EC | gene rule | PMID
rxn30397_c: HPROa | trans-4-Hydroxy-L-proline + NAD ⇌ 3-Hydroxy-L-1-pyrroline-5-carboxylate + NADH + 2 H+ | cytosol | 1.5.1.2 | gvh:HMPREF9231_0861 | -
rxn30398_c: L-hydroxyproline dehydrogenase (NADP) | NADP + trans-4-Hydroxy-L-proline ⇌ NADPH + 2 H+ + 3-Hydroxy-L-1-pyrroline-5-carboxylate | cytosol | 1.5.1.2 | gvh:HMPREF9231_0861 | -
rxn05124_c: rxn05124 | gamma-L-Glutamylputrescine + H2O + O2 → gamma-glutamyl-gamma-butyraldehyde + H2O2 + NH3 | cytosol | 1.4.3.-, 1.4.3.M3 | bac:BamMC406_5161 | -
rxn00855_c: Acetyl-Coa:Putrescine N-Acetyltransferase | Putrescine + Acetyl-CoA → N-Acetylputrescine + CoA + H+ | cytosol | 2.3.1.57 | frf:LO80_03075 | -
rxn32253_c: L-erythro-4-Hydroxyglutamate:2-oxoglutarate aminotransferase | (2S,4R)-2-amino-4-hydroxypentanedioate + 2-Oxoglutarate ⇌ (2R)-2-hydroxy-4-oxopentanedioate + L-Glutamate | cytosol | 2.6.1.1, 2.6.1.23 | gvg:HMPREF0421_20325 | -
rxn38123_c: ATP-L-glutamate 5-phosphotransferase | ATP + L-Glutamate ⇌ L-Glutamyl 5-phosphate + ADP | cytosol | 2.7.2.11 | gvh:HMPREF9231_1231 | -
rxn34567_c: Glutamate-5-Semialdehyde Dehydrogenase, Glyoxysome | NADPH + H+ + L-Glutamyl 5-phosphate → L-Glutamate5-semialdehyde + NADP + Phosphate | cytosol | 1.2.1.41 | gvg:HMPREF0421_20864 | -
rxn00467_c: L-Ornithine:2-oxo-acid aminotransferase | 2-Oxoglutarate + Ornithine ⇌ L-Glutamate + L-Glutamate5-semialdehyde | cytosol | 2.6.1.13 | - | -
rxn33610_c: Amino-Acid N-Acetyltransferase | Acetyl-CoA + L-Glutamate → N-Acetyl-L-glutamate + CoA + H+ | cytosol | 2.3.1.1 | cig:E7741_00380 | -
rxn00471_c: L-Ornithine Ammonia-Lyase (Cyclizing; L-Proline-Forming) | Ornithine → L-Proline + NH3 | cytosol | 4.3.1.12 | car:cauri_1343 | -
rxn38909_c: 1-pyrroline-5-carboxylate reductase | L-Proline + NADP ⇌ 1-Pyrroline-5-carboxylate + NADPH + 2 H+ | cytosol | 1.5.1.2 | gvh:HMPREF9231_0861 | -
rxn38910_c: 1-pyrroline-5-carboxylate reductase | NAD + L-Proline ⇌ NADH + 2 H+ + 1-Pyrroline-5-carboxylate | cytosol | 1.5.1.2 | gvh:HMPREF9231_0861 | -
rxn00933_c: Proline Racemase | L-Proline → D-Proline | cytosol | 5.1.1.4 | hdi:HDIA_0807 | -
rxn38142_c: 4-Guanidinobutanamide amidohydrolase | 4-Guanidinobutanamide + H2O → 4-Guanidinobutanoate + NH3 | cytosol | 3.5.1.4 | lagg:B0E33_10030 | -

Genes: gvh:HMPREF9231_0861, gvh:HMPREF9231_1231, gvg:HMPREF0421_20864, bac:BamMC406_5161, frf:LO80_03075, gvg:HMPREF0421_20325, hdi:HDIA_0807, car:cauri_1343, lagg:B0E33_10030, cig:E7741_00380